One subsystem of AGORA2 Streptococcus pneumoniae SP18 BS74, a genome-scale metabolic model of Streptococcus pneumoniae SP18 BS74, version 2.01: 11 reactions and 10 genes.

1. aspartate kinase, irreversible
   L-aspartate + ATP -> 4-Phospho-L-aspartate + ADP  (cytosol)
   Genes: 406561.5.2185.peg

2. aspartate-semialdehyde dehydrogenase, EC 1.2.1.11
   L-Aspartate 4-semialdehyde + NADP+ + phosphate <-> 4-Phospho-L-aspartate + H+ + NADPH  (cytosol)
   Genes: 406561.5.679_2.peg

3. homoserine dehydrogenase (NADH), EC 1.1.1.3
   L-homoserine + NAD+ <-> L-Aspartate 4-semialdehyde + H+ + NADH  (cytosol)
   Genes: 406561.5.1312.peg

4. homoserine dehydrogenase (NADPH), EC 1.1.1.3
   L-homoserine + NADP+ <-> L-Aspartate 4-semialdehyde + H+ + NADPH  (cytosol)
   Genes: 406561.5.1312.peg

5. homoserine kinase, EC 2.7.1.39
   ATP + L-homoserine -> ADP + H+ + O-phosphonato-L-homoserine(2-)  (cytosol)
   Genes: 406561.5.1303_6.peg or 406561.5.1313_6.peg

6. Threonine Synthase, EC 4.2.3.1
   H2O + O-phosphonato-L-homoserine(2-) -> phosphate + L-threonine  (cytosol)
   Genes: 406561.5.2015.peg

7. L-Threonine Deaminase, EC 4.3.1.19
   L-threonine -> 2-Oxobutanoate + Ammonium  (cytosol)
   Genes: 406561.5.790_3.peg

8. 3-Phospho-D-glycerateNAD+ 2-oxidoreductase, EC 1.1.1.95
   3-Phospho-D-glycerate + NAD+ <-> 3-phosphonatooxypyruvate(3-) + H+ + NADH  (cytosol)

9. Phosphoserine Transaminase, EC 2.6.1.52
   3-phosphonatooxypyruvate(3-) + L-glutamate -> 2-Oxoglutarate + O-Phospho-L-serine  (cytosol)

10. Phosphoserine Phosphatase (L-Serine), EC 3.1.3.3
   H2O + O-Phospho-L-serine -> phosphate + L-serine  (cytosol)
   Genes: 406561.5.583_4.peg or 406561.5.584_4.peg

11. Glycine Hydroxymethyltransferase, Reversible, EC 2.1.2.1
   L-serine + 5,6,7,8-Tetrahydrofolate <-> Glycine + H2O + 5,10-Methylenetetrahydrofolate  (cytosol)
   Genes: 406561.5.670.peg

Subsystem: Glycine, serine, alanine, and threonine metabolism